1262845.0 (lanl/friendlyNets): Purine metabolism
Organism: Clostridium sp. CAG:91
43 reactions and 33 genes.
The model file names no subsystems; reactions are grouped by the subsystem or pathway that their identifiers have in BiGG, VMH, KEGG or MetaCyc, so a group may be only a fragment of its pathway.

- Phosphate + Inosine ⇌ Ribose 1-phosphate + HYXN in the cytosol. inosine:phosphate alpha-D-ribosyltransferase (EC 2.4.2.1, 2.4.2.15), encoded by CDD04259.1.
- PRPP + HYXN → PPi + H+ + IMP in the cytosol. IMP:diphosphate phospho-D-ribosyltransferase (EC 2.4.2.8), encoded by CDD01382.1.
- GTP + L-Aspartate + IMP → Phosphate + GDP + 2 H+ + Adenylosuccinate in the cytosol. IMP:L-aspartate ligase (GDP-forming) (EC 6.3.4.4), encoded by CDD03373.1.
- Adenylosuccinate ⇌ AMP + Fumarate in the cytosol. N6-(1,2-dicarboxyethyl)AMP AMP-lyase (fumarate-forming) (EC 4.3.2.2), encoded by CDD03376.1 or CDD03376.1.
- SAICAR ⇌ H+ + Fumarate + AICAR in the cytosol. 1-(5'-Phosphoribosyl)-5-amino-4-(N-succinocarboxamide)-imidazole AMP-lyase (EC 4.3.2.2), encoded by CDD03376.1.
- AICAR + PPi + H+ ⇌ 5-Amino-4-imidazolecarboxyamide + PRPP in the cytosol. 1-(5'-Phosphoribosyl)-5-amino-4-imidazolecarboxamide:pyrophosphate phosphoribosyltransferase (EC 2.4.2.7), encoded by CDD01332.1.
- PRPP + Adenine → PPi + AMP + H+ in the cytosol. AMP:diphosphate phospho-D-ribosyltransferase (EC 2.4.2.7, 2.4.2.8), encoded by CDD01332.1.
- H2O + L-Glutamine + PRPP → 5-Phosphoribosylamine + PPi + L-Glutamate + H+ in the cytosol. 5-phosphoribosylamine:diphosphate phospho-alpha-D-ribosyltransferase (glutamate-amidating) (EC 2.4.2.14), encoded by CDD03375.1 or CDD03377.1.
- ATP + Glycine + 5-Phosphoribosylamine → ADP + Phosphate + H+ + GAR in the cytosol. 5-Phospho-D-ribosylamine:glycine ligase (ADP-forming) (EC 6.3.4.13), encoded by CDD02084.1.
- 10-Formyltetrahydrofolate + GAR ⇌ H+ + Tetrahydrofolate + N-Formyl-GAR in the cytosol. 10-Formyltetrahydrofolate:5'-phosphoribosylglycinamide formyltransferase (EC 2.1.2.2), encoded by CDD00055.1.
- 10-Formyltetrahydrofolate + AICAR ⇌ Tetrahydrofolate + FAICAR in the cytosol. 10-Formyltetrahydrofolate:5'-phosphoribosyl-5-amino-4-imidazolecarboxamide formyltransferase (EC 2.1.2.3), encoded by CDD02856.1.
- H2O + IMP ⇌ FAICAR in the cytosol. IMP 1,2-hydrolase (decyclizing) (EC 2.1.2.3, 3.5.4.10), encoded by CDD02855.1.
- PRPP + Guanine → PPi + H+ + GMP in the cytosol. GMP:diphosphate 5-phospho-alpha-D-ribosyltransferase (EC 2.4.2.22, 2.4.2.7, 2.4.2.8), encoded by CDD01382.1.
- ATP + H+ + GMP ⇌ ADP + GDP in the cytosol. ATP:GMP phosphotransferase (EC 2.7.4.8), encoded by CDD01011.1 or CDD00863.1 or CDC99107.1.
- H2O + NAD + IMP ⇌ NADH + H+ + XMP in the cytosol. IMP:NAD+ oxidoreductase (EC 1.1.1.205), encoded by CDD01333.1 or CDD02846.1.
- Deoxyinosine + Phosphate ⇌ HYXN + deoxyribose-1-phosphate in the cytosol. Deoxyinosine:orthophosphate ribosyltransferase (EC 2.4.2.1, 2.4.2.4), encoded by CDD04259.1.
- Deoxyadenosine + Phosphate ⇌ Adenine + deoxyribose-1-phosphate in the cytosol. Deoxyadenosine:orthophosphate ribosyltransferase (EC 2.4.2.1), encoded by CDD04259.1.
- Adenosine + Phosphate ⇌ Adenine + Ribose 1-phosphate in the cytosol. Adenosine:phosphate alpha-D-ribosyltransferase (EC 2.4.2.1), encoded by CDD04259.1.
- Guanosine + Phosphate ⇌ Guanine + Ribose 1-phosphate in the cytosol. guanosine:phosphate alpha-D-ribosyltransferase (EC 2.4.2.1, 2.4.2.15), encoded by CDD04259.1.
- Deoxyguanosine + Phosphate ⇌ Guanine + deoxyribose-1-phosphate in the cytosol. Deoxyguanosine:orthophosphate ribosyltransferase (EC 2.4.2.1, 2.4.2.4), encoded by CDD04259.1.
- Xanthosine + Phosphate ⇌ XAN + Ribose 1-phosphate in the cytosol. Xanthosine:orthophosphate ribosyltransferase (EC 2.4.2.-, 2.4.2.1), encoded by CDD04259.1.
- XTP + H2O → XMP + PPi + 2 H+ in the cytosol. XTP pyrophosphohydrolase (EC 3.6.1.-, 3.6.1.19, 3.6.1.66), encoded by CDD01913.1.
- Guanosine 3',5'-bis(diphosphate) + H2O → GDP + PPi in the cytosol. guanosine-3',5'-bis(diphosphate) 3'-diphosphohydrolase (EC 3.1.7.2), encoded by CDD01331.1.
- ITP + H2O → PPi + 2 H+ + IMP in the cytosol. Inosine 5'-triphosphate pyrophosphohydrolase (EC 3.6.1.-, 3.6.1.19, 3.6.1.8), encoded by CDD01913.1.
- ATP + AMP + H+ ⇌ 2 ADP in the cytosol. ATP:AMP phosphotransferase (EC 2.7.4.3), encoded by CDD01183.1.
- GTP + trdrd → H2O + dGTP + trdox in the cytosol. 2'-Deoxyguanosine 5'-triphosphate:oxydized-thioredoxin 2'-oxidoreductase (EC 1.17.4.2), encoded by CDD04274.1 or CDD01926.1 or CDD01339.1.
- dGTP + Pyruvate ⇌ dGDP + Phosphoenolpyruvate + H+ in the cytosol. dGTP:pyruvate 2-O-phosphotransferase (EC 2.7.1.40), encoded by CDC99090.1.
- Pyruvate + dATP ⇌ Phosphoenolpyruvate + H+ + dADP in the cytosol. dATP:pyruvate 2-O-phosphotransferase (EC 2.7.1.40), encoded by CDC99090.1.
- dAMP + ATP + H+ ⇌ ADP + dADP in the cytosol. ATP:dAMP phosphotransferase (EC 2.7.4.11, 2.7.4.3), encoded by CDD01183.1.
- dGMP + ATP + H+ ⇌ ADP + dGDP in the cytosol. ATP:(d)GMP phosphotransferase (EC 2.7.4.12, 2.7.4.8), encoded by CDD01011.1 or CDD00863.1.
- AppppA + H2O ⇌ ATP + AMP + H+ in the cytosol. P1,P4-bis(5'-adenosyl)-tetraphosphate adenylohydrolase (EC 3.6.1.17, 3.6.1.61), encoded by CDD00229.1.
- 5-phosphoribosyl-5-carboxyaminoimidazole ⇌ 5'-Phosphoribosyl-4-carboxy-5-aminoimidazole in the cytosol. 5-carboxyamino-1-(5-phospho-D-ribosyl)imidazole carboxymutase (EC 5.4.99.18), encoded by CDD00051.1.
- 5'-Phosphoribosyl-4-carboxy-5-aminoimidazole + ATP + L-Aspartate → SAICAR + ADP + Phosphate + H+ in the cytosol. 1-(5-Phosphoribosyl)-5-amino-4-carboxyimidazole:L-aspartate ligase (ADP-forming) (EC 6.3.2.6), encoded by CDD03378.1.
- ADPribose + H2O → AMP + 2 H+ + ribose-5-phosphate in the cytosol. ADPribose ribophosphohydrolase (EC 3.6.1.-, 3.6.1.13, 3.6.1.21), encoded by CDD01358.1 or CDD02466.1.
- Pyruvate + GTP → GDP + Phosphoenolpyruvate + H+ in the cytosol. GTP:pyruvate 2-O-phosphotransferase (EC 2.7.1.40), encoded by CDC99090.1.
- ATP + GTP → Guanosine 5'-triphosphate,3'-diphosphate + AMP + 2 H+ in the cytosol. ATP:GTP 3'-diphosphotransferase (EC 2.7.6.5), encoded by CDD04665.1 or CDD01331.1.
- 5'-Phosphoribosylformylglycinamidine + ATP → AIR + ADP + Phosphate + H+ in the cytosol. 2-(Formamido)-N1-(5-phosphoribosyl)acetamidine cyclo-ligase (ADP-forming) (EC 6.3.3.1), encoded by CDD00053.1.
- H2O + GTP → Phosphate + GDP + H+ in the cytosol. GTP phosphohydrolase (vesicle-releasing) (EC 3.6.1.15, 3.6.1.5, 3.6.5.1), encoded by CDC98974.1.
- GDP + trdrd → H2O + dGDP + trdox in the cytosol. 2'-Deoxyguanosine 5'-diphosphate:oxidized-thioredoxin 2'-oxidoreductase (EC 1.17.4.1), encoded by CDC99355.1.
- ATP + CO2 + NH3 ⇌ ADP + 2 H+ + Carbamoylphosphate in the cytosol. ATP:carbamate phosphotransferase (EC 2.7.2.2), encoded by CDD03088.1.
- dITP + H2O → dIMP + PPi + 2 H+ in the cytosol. 2'-Deoxyinosine-5'-triphosphate pyrophosphohydrolase (EC 3.6.1.-, 3.6.1.19), encoded by CDD01913.1.
- ATP + trdrd → H2O + dATP + trdox in the cytosol. 2'-Deoxyadenosine 5'-triphosphate:oxydized-thioredoxin 2'-oxidoreductase (EC 1.17.4.2), encoded by CDD04274.1 or CDD01926.1 or CDD01339.1.
- 5-Hydroxy-2-oxo-4-ureido-2,5-dihydro-1H-imidazole-5-carboxylate → (R)-Allantoin + CO2 in the cytosol. rxn04457, no gene assigned.